blankName (saracardoso/Metabolic_Models): O-glycan metabolism
Organism: Homo sapiens
19 reactions and 33 genes.

1. MAR07197
   [protein] + serine -> [protein]-L-serine + H2O  (cytosol) Closed in the default model.

2. MAR07436, EC 2.4.1.41
   [protein]-L-serine + UDP-N-acetyl-D-galactosamine -> H+ + Tn-antigen + UDP  (Golgi apparatus)
   Genes: GALNT16 or GALNTL5 or GALNT7 or GALNT18 or GALNT3 or GALNT12 or GALNT8 or GALNT15 or GALNT5 or GALNT6 or GALNT1 or GALNT2 or GALNT13 or GALNT14 or GALNT10 or GALNTL6 or GALNT11 or GALNT9 or GALNT17 or GALNT4 or POC1B-GALNT4

3. MAR07174, EC 2.4.1.147
   Tn-antigen + UDP-N-acetylglucosamine -> core 3 + H+ + UDP  (Golgi apparatus)
   Genes: B3GNT6 Closed in the default model.

4. MAR07175, EC 2.4.1.148
   core 3 + UDP-N-acetylglucosamine -> core 4 + H+ + UDP  (Golgi apparatus)
   Genes: GCNT3 or B3GNT6 Closed in the default model.

5. MAR07180, EC 2.4.1.102
   Tn-antigen + UDP-N-acetylglucosamine -> G00031 + H+ + UDP  (Golgi apparatus)
   Genes: GCNT3 or GCNT4 or GCNT1 Closed in the default model.

6. MAR07181, EC 2.4.1.-
   G00031 + UDP-galactose -> G00032 + H+ + UDP  (Golgi apparatus)
   Genes: B4GALT5 Closed in the default model.

7. MAR07183, EC 2.4.99.3
   CMP-N-acetylneuraminate + Tn-antigen -> CMP + H+ + sialyl-Tn antigen  (Golgi apparatus)
   Genes: ST6GALNAC1

8. MAR07438, EC 2.4.1.122
   Tn-antigen + UDP-galactose -> H+ + T-antigen + UDP  (Golgi apparatus)
   Genes: C1GALT1 or C1GALT1C1 Closed in the default model.

9. MAR07171, EC 2.4.99.4
   CMP-N-acetylneuraminate + T-antigen -> CMP + H+ + sialyl-T antigen  (Golgi apparatus)
   Genes: ST3GAL1 or ST3GAL4 or ST3GAL2 Closed in the default model.

10. MAR07172, EC 2.4.99.3
   CMP-N-acetylneuraminate + sialyl-T antigen -> CMP + disialyl-T antigen + H+  (Golgi apparatus)
   Genes: ST6GALNAC1 Closed in the default model.

11. MAR07440, EC 2.4.1.102
   T-antigen + UDP-N-acetylglucosamine -> core 2 + H+ + UDP  (Golgi apparatus)
   Genes: GCNT3 or GCNT4 or GCNT1 Closed in the default model.

12. MAR08255, EC 2.4.1.-
   core 2 + UDP-N-acetylglucosamine -> glcnac-alpha-1,4-core 2 + H+ + UDP  (Golgi apparatus)
   Genes: A4GNT Closed in the default model.

13. MAR08254, EC 2.4.1.-
   T-antigen + UDP-N-acetylglucosamine -> glcnac-alpha-1,4-core 1 + H+ + UDP  (Golgi apparatus)
   Genes: A4GNT Closed in the default model.

14. MAR08256
   Tn-antigen + UDP-N-acetyl-D-galactosamine -> core 5 + H+ + UDP  (Golgi apparatus) Closed in the default model.

15. MAR08257
   Tn-antigen + UDP-N-acetylglucosamine -> core 6 + H+ + UDP  (Golgi apparatus)
   Genes: GCNT1 Closed in the default model.

16. MAR08258
   core 6 + UDP-galactose -> F1alpha + H+ + UDP  (Golgi apparatus) Closed in the default model.

17. MAR08260
   Tn-antigen + UDP-N-acetyl-D-galactosamine -> core 7 + H+ + UDP  (Golgi apparatus) Closed in the default model.

18. MAR08261
   Tn-antigen + UDP-galactose -> core 8 + H+ + UDP  (Golgi apparatus) Closed in the default model.

19. Galnac Transferase, Golgi Apparatus, EC 2.4.1.41
   UDP-N-acetyl-D-galactosamine + Protein-Linked Serine Or Threonine Residue (O-Glycosylation Site) -> H+ + Tn-antigen + UDP  (Golgi apparatus)
   Genes: GALNT7 or GALNT3 or GALNT12 or GALNT8 or GALNT15 or GALNT5 or GALNT6 or GALNT1 or GALNT2 or GALNT13 or GALNT14 or GALNT10 or GALNT11 or GALNT9 or GALNT4
   Evidence: PMID 10767557, 12417297, 12507512, 12634319, 15147861, 9765313